One subsystem of SRR9206120.asm1 (Gibbons-Lab/2021_microbiome_course_data), a genome-scale metabolic model of an organism or community that the file does not name: 26 reactions and 36 genes.
The model file names no subsystems; reactions are grouped by the subsystem or pathway that their identifiers have in BiGG, VMH, KEGG or MetaCyc, so a group may be only a fragment of its pathway.

- ADP [cytosol] + 4 H+ [periplasm] + Phosphate [cytosol] <=> ATP [cytosol] + H2O [cytosol] + 3 H+ [cytosol]. ATP synthase (four protons for one ATP) (periplasm) (EC 3.6.3.14), encoded by (k141_107_88 and k141_107_89) or (k141_107_89 and k141_107_96) or (k141_107_89 and k141_107_91 and k141_107_96).
- ATP [cytosol] + Calcium [extracellular space] + H2O [cytosol] => ADP [cytosol] + Calcium [cytosol] + H+ [cytosol] + Phosphate [cytosol]. Calcium transport via ABC system (EC 3.6.3.8), encoded by k141_113_26.
- 2 Ferricytochrome c C42H52FeN8O6S2 [cytosol] + 2 H+ [cytosol] + Ubiquinol-8 [cytosol] => 2 Ferrocytochrome c C42H53FeN8O6S2 [cytosol] + 2 H+ [periplasm] + Ubiquinone-8 [cytosol]. Ubiquinol   cytochrome c reductase, no gene assigned.
- 2 H+ [cytosol] + 0.5 O2 [cytosol] + Ubiquinol-8 [cytosol] => H2O [cytosol] + 2 H+ [extracellular space] + Ubiquinone-8 [cytosol]. Cytochrome oxidase bd (ubiquinol-8: 2 protons), encoded by k141_96_64.
- 2 H+ [cytosol] + 0.5 O2 [cytosol] + Ubiquinol-8 [cytosol] => H2O [cytosol] + 2 H+ [periplasm] + Ubiquinone-8 [cytosol]. Cytochrome oxidase bd (ubiquinol-8: 2 protons) (periplasm), encoded by k141_96_64.
- Hydrogen [cytosol] + 2 H+ [cytosol] + Ubiquinone-8 [cytosol] => 2 H+ [periplasm] + Ubiquinol-8 [cytosol]. Hydrogenase (ubiquinone-8: 2 protons) (periplasm), encoded by k141_84_75.
- L-Lactate + Ubiquinone-8 => Pyruvate + Ubiquinol-8 in the cytosol. L-Lactate dehydrogenase (ubiquinone) (EC 1.1.2.3), encoded by k141_7_108.
- H2O + Pyruvate + Ubiquinone-8 => Acetate + CO2 + Ubiquinol-8 in the cytosol. Pyruvate oxidase, encoded by k141_23_42.
- 4 H+ [cytosol] + Nicotinamide adenine dinucleotide - reduced [cytosol] + Ubiquinone-8 [cytosol] => 3 H+ [periplasm] + Nicotinamide adenine dinucleotide [cytosol] + Ubiquinol-8 [cytosol]. NADH dehydrogenase (ubiquinone-8 & 3 protons) (periplasm) (EC 1.6.5.3), encoded by (k141_79_140 and k141_84_74 and k141_84_75 and k141_84_76 and k141_84_77 and k141_84_79 and k141_84_81) or (k141_79_140 and k141_84_74 and k141_84_75 and k141_84_76 and k141_84_77 and k141_84_79 and k141_84_81 and k141_84_83) or (k141_79_140 and k141_79_142 and k141_84_74 and k141_84_75 and k141_84_76 and k141_84_79 and k141_84_80 and k141_84_81 and k141_84_83).
- H+ + Nicotinamide adenine dinucleotide - reduced + Ubiquinone-8 => Nicotinamide adenine dinucleotide + Ubiquinol-8 in the cytosol. NADH dehydrogenase (ubiquinone-8 ), encoded by k141_84_83 or k141_88_44 or (k141_79_140 and k141_79_142 and k141_84_75 and k141_84_76 and k141_84_77 and k141_84_79 and k141_84_81 and k141_84_82).
- Nicotinamide adenine dinucleotide + Nicotinamide adenine dinucleotide phosphate - reduced => Nicotinamide adenine dinucleotide - reduced + Nicotinamide adenine dinucleotide phosphate in the cytosol. NAD transhydrogenase (EC 1.6.1.1, 1.6.1.2, 1.6.1.3), encoded by k141_88_27 or k141_88_39.
- 5 H+ + 3 Nicotinamide adenine dinucleotide - reduced + Nitrite => 2 H2O + 3 Nicotinamide adenine dinucleotide + Ammonium in the cytosol. Nitrite Reductase (NADH) (EC 1.7.1.15, 1.7.1.4), encoded by k141_74_7.
- ATP + Phosphate => ADP + Diphosphate in the cytosol. Polyphosphate kinase, encoded by k141_46_105 or k141_52_77 or k141_55_68.
- ATP + Diphosphate => ADP + Inorganic triphosphate in the cytosol. Polyphosphate kinase, encoded by k141_46_105 or k141_52_77 or k141_55_68.
- Flavin adenine dinucleotide reduced + Ubiquinone-8 => Flavin adenine dinucleotide oxidized + Ubiquinol-8 in the cytosol. Succinate dehyrdogenase, encoded by k141_23_57.
- Ubiquinone-8 + Succinate => Fumarate + Ubiquinol-8 in the cytosol. Succinate dehydrogenase (irreversible), encoded by k141_108_25 or (k141_108_25 and k141_24_35).
- 2 H+ [periplasm] + Nicotinamide adenine dinucleotide - reduced [cytosol] + Nicotinamide adenine dinucleotide phosphate [cytosol] => 2 H+ [cytosol] + Nicotinamide adenine dinucleotide [cytosol] + Nicotinamide adenine dinucleotide phosphate - reduced [cytosol]. NAD(P) transhydrogenase (periplasm) (EC 1.6.1.1), encoded by k141_88_27.
- H+ + Nicotinamide adenine dinucleotide phosphate - reduced + Oxidized thioredoxin => Nicotinamide adenine dinucleotide phosphate + Reduced thioredoxin in the cytosol. Thioredoxin reductase (NADPH) (EC 1.6.4.5, 1.8.1.9), encoded by k141_50_123 or k141_79_45 or k141_91_91 or k141_94_51 or k141_9_7 or (k141_50_123 and k141_79_45) or (k141_50_123 and k141_91_91).
- 2 H+ [cytosol] + Menaquinol 8 [cytosol] + 0.5 O2 [cytosol] => H2O [cytosol] + 2 H+ [periplasm] + Menaquinone 8 [cytosol]. Cytochrome oxidase bd (menaquinol-8: 2 protons) (periplasm), encoded by k141_96_64 or (k141_103_23 and k141_65_2 and k141_96_64).
- L-Lactate + Menaquinone 8 => Menaquinol 8 + Pyruvate in the cytosol. L-Lactate dehydrogenase (menaquinone) (EC 1.1.2.3), encoded by k141_7_108.
- Menaquinol 8 + 2 O2 => 2 H+ + Menaquinone 8 + 2 Superoxide anion in the cytosol. Quinol monooxygenase (menaquinol 8), no gene assigned.
- H+ + Menaquinone 8 + Nicotinamide adenine dinucleotide - reduced => Menaquinol 8 + Nicotinamide adenine dinucleotide in the cytosol. NADH dehydrogenase (menaquinone-8 & 0 protons), encoded by k141_88_44 or (k141_79_140 and k141_84_74 and k141_84_75 and k141_84_76 and k141_84_77 and k141_84_79 and k141_84_81) or (k141_79_140 and k141_79_142 and k141_84_75 and k141_84_76 and k141_84_77 and k141_84_79 and k141_84_81 and k141_84_82).
- 4 H+ [cytosol] + Menaquinone 8 [cytosol] + Nicotinamide adenine dinucleotide - reduced [cytosol] => 3 H+ [periplasm] + Menaquinol 8 [cytosol] + Nicotinamide adenine dinucleotide [cytosol]. NADH dehydrogenase (menaquinone-8 & 3 protons) (periplasm) (EC 1.6.5.3), encoded by (k141_79_140 and k141_84_74 and k141_84_75 and k141_84_76 and k141_84_77 and k141_84_79 and k141_84_81) or (k141_79_140 and k141_84_74 and k141_84_75 and k141_84_76 and k141_84_77 and k141_84_79 and k141_84_81 and k141_84_83).
- 2-Demethylmenaquinone 8 [cytosol] + 4 H+ [cytosol] + Nicotinamide adenine dinucleotide - reduced [cytosol] => 2-Demethylmenaquinol 8 [cytosol] + 3 H+ [periplasm] + Nicotinamide adenine dinucleotide [cytosol]. NADH dehydrogenase (demethylmenaquinone-8 & 3 protons) (periplasm) (EC 1.6.5.3), encoded by (k141_79_140 and k141_84_74 and k141_84_75 and k141_84_76 and k141_84_77 and k141_84_79 and k141_84_81) or (k141_79_140 and k141_84_74 and k141_84_75 and k141_84_76 and k141_84_77 and k141_84_79 and k141_84_81 and k141_84_83).
- 2-Demethylmenaquinol 8 [cytosol] + Tetrathionate [periplasm] => 2-Demethylmenaquinone 8 [cytosol] + 2 H+ [periplasm] + 2 Thiosulfate [periplasm]. Tetrathionate Dehydrogenase Demethylmenaquinol 8 periplasm, no gene assigned.
- 2-Demethylmenaquinone 8 + H+ + Nicotinamide adenine dinucleotide - reduced => 2-Demethylmenaquinol 8 + Nicotinamide adenine dinucleotide in the cytosol. NADH dehydrogenase (demethylmenaquinone-8 & 0 protons), encoded by k141_88_44 or (k141_79_140 and k141_84_74 and k141_84_75 and k141_84_76 and k141_84_77 and k141_84_79 and k141_84_81) or (k141_79_140 and k141_79_142 and k141_84_75 and k141_84_76 and k141_84_77 and k141_84_79 and k141_84_81 and k141_84_82).

Subsystem: Oxidative Phosphorylation